Microbial metabolism in diverse environments - Xylophilus rhododendri (part 2 of 2)
KEGG pathway xyk01120
Organism: Xylophilus rhododendri (Prokaryotes > Bacteria > Betaproteobacteria > Xylophilus)
Projected from a reference pathway through KEGG orthologs, so not all of it need apply to this organism.

Further reactions:
L-Glutamate <=> 2-Oxoglutarate. L-Glutamate + NAD+ + H2O <=> 2-Oxoglutarate + Ammonia + NADH + H+ (R00243, EC 1.4.1.3). Catalysed by glutamate dehydrogenase (NAD(P)+): GT347_02865.
2-Oxoglutarate <=> Succinyl-CoA. 2-Oxoglutarate + CoA + NAD+ <=> Succinyl-CoA + CO2 + NADH + H+ (R08549, EC 1.2.1.105). Catalysed by 2-oxoglutarate dehydrogenase E1 component: GT347_23870; dihydrolipoyl dehydrogenase: lpdA; 2-oxoglutarate dehydrogenase E2 component (dihydrolipoamide succinyltransferase): odhB (GT347_23875).
4-Aminobutanoate <=> Succinate semialdehyde. 4-Aminobutanoate + 2-Oxoglutarate <=> Succinate semialdehyde + L-Glutamate (R01648, EC 2.6.1.19). Catalysed by 4-aminobutyrate aminotransferase: gabT (GT347_13075); 4-aminobutyrate aminotransferase / (S)-3-amino-2-methylpropionate transaminase / 5-aminovalerate transaminase: GT347_17255.
4-Aminobutanoate <=> Succinate semialdehyde. 4-Aminobutanoate + Pyruvate <=> Succinate semialdehyde + L-Alanine (R10178, EC 2.6.1.96). Catalysed by 4-aminobutyrate---pyruvate transaminase: GT347_03105, GT347_10445.
L-Glutamate <=> L-Glutamyl-tRNA(Glu). tRNA(Glu) + L-Glutamate + ATP <=> L-Glutamyl-tRNA(Glu) + Diphosphate + AMP (R05578, EC 6.1.1.17). Catalysed by glutamyl-tRNA synthetase: GT347_08430.
L-Glutamyl-tRNA(Glu) <=> (S)-4-Amino-5-oxopentanoate. L-Glutamyl-tRNA(Glu) + NADPH + H+ <=> (S)-4-Amino-5-oxopentanoate + tRNA(Glu) + NADP+ (R04109, EC 1.2.1.70). Catalysed by glutamyl-tRNA reductase: GT347_23015.
(S)-4-Amino-5-oxopentanoate <=> 5-Aminolevulinate. 5-Aminolevulinate <=> (S)-4-Amino-5-oxopentanoate (R02272, EC 5.4.3.8). Catalysed by glutamate-1-semialdehyde 2,1-aminomutase: GT347_06855, hemL (GT347_09915), GT347_19835.
5-Aminolevulinate <=> Porphobilinogen. 2 5-Aminolevulinate <=> Porphobilinogen + 2 H2O (R00036, EC 4.2.1.24). Catalysed by porphobilinogen synthase: hemB (GT347_14380).
Hydroxymethylbilane <=> Uroporphyrinogen III. Hydroxymethylbilane <=> Uroporphyrinogen III + H2O (R03165, EC 4.2.1.75). Catalysed by uroporphyrinogen-III synthase: GT347_20465.
Uroporphyrinogen III <=> Precorrin 2. 2 S-Adenosyl-L-methionine + Uroporphyrinogen III <=> 2 S-Adenosyl-L-homocysteine + Precorrin 2 (R03194, EC 2.1.1.107). Catalysed by uroporphyrin-III C-methyltransferase: cobA (GT347_26080); uroporphyrin-III C-methyltransferase: GT347_20460.
Isocitrate <=> Glyoxylate. Isocitrate <=> Succinate + Glyoxylate (R00479, EC 4.1.3.1). Catalysed by isocitrate/methylisocitrate lyase: aceA.
3-Phospho-D-glycerate <=> 3-Phosphonooxypyruvate. 3-Phospho-D-glycerate + NAD+ <=> 3-Phosphonooxypyruvate + NADH + H+ (R01513, EC 1.1.1.95). Catalysed by D-3-phosphoglycerate dehydrogenase / 2-oxoglutarate reductase: GT347_00195, GT347_04295, GT347_06210, GT347_08925, GT347_10915, GT347_15320, GT347_16670, GT347_17815, serA (GT347_23055), GT347_24580, GT347_24630, GT347_25585.
D-Ribose 5-phosphate <=> 5-Phospho-alpha-D-ribose 1-diphosphate. ATP + D-Ribose 5-phosphate <=> AMP + 5-Phospho-alpha-D-ribose 1-diphosphate (R01049, EC 2.7.6.1). Catalysed by ribose-phosphate pyrophosphokinase: prs (GT347_16495).
L-Serine <=> O-Acetyl-L-serine. L-Serine + Acetyl-CoA <=> O-Acetyl-L-serine + CoA (R00586, EC 2.3.1.30). Catalysed by serine O-acetyltransferase: GT347_19510, GT347_25455, cysE (GT347_25945).
L-Serine <=> 5,10-Methylenetetrahydromethanopterin. L-Serine + 5,6,7,8-Tetrahydromethanopterin <=> 5,10-Methylenetetrahydromethanopterin + Glycine + H2O (R09099, EC 2.1.2.1). Catalysed by glycine hydroxymethyltransferase: GT347_14145, GT347_19795.
2-Phospho-D-glycerate <=> 3-Phospho-D-glycerate (R01518, EC 5.4.2.11). Catalysed by 2,3-bisphosphoglycerate-dependent phosphoglycerate mutase: gpmA (GT347_16465), GT347_17000; 2,3-bisphosphoglycerate-dependent phosphoglycerate mutase: GT347_07370, GT347_10605.
6-Phospho-D-gluconate <=> 6-Phospho-2-dehydro-D-gluconate. 6-Phospho-D-gluconate + NAD+ <=> 6-Phospho-2-dehydro-D-gluconate + NADH + H+ (R02032, EC 1.1.1.43). Catalysed by phosphogluconate 2-dehydrogenase: GT347_16870.
6-Phospho-D-gluconate <=> 6-Phospho-2-dehydro-D-gluconate. 6-Phospho-D-gluconate + NADP+ <=> 6-Phospho-2-dehydro-D-gluconate + NADPH + H+ (R02034, EC 1.1.1.43). Catalysed by phosphogluconate 2-dehydrogenase: GT347_16870.
alpha-D-Glucose 6-phosphate <=> beta-D-Fructose 6-phosphate (R02740, EC 5.3.1.9). Catalysed by glucose-6-phosphate isomerase: GT347_09780.
Homogentisate <=> 4-Maleylacetoacetate. Homogentisate + Oxygen <=> 4-Maleylacetoacetate (R02519, EC 1.13.11.5). Catalysed by homogentisate 1,2-dioxygenase: GT347_16920.
4-Maleylacetoacetate <=> 4-Fumarylacetoacetate (R03181, EC 5.2.1.2). Catalysed by maleylacetoacetate isomerase: maiA (GT347_20740).
3-Fumarylpyruvate <=> Fumarate + Pyruvate. 3-Fumarylpyruvate + H2O <=> Fumarate + Pyruvate (R01085, EC 3.7.1.20). Catalysed by fumarylpyruvate hydrolase: GT347_00870, GT347_04140, GT347_24760.
3,4-Dihydroxybenzoate <=> 3-Carboxy-cis,cis-muconate. 3,4-Dihydroxybenzoate + Oxygen <=> 3-Carboxy-cis,cis-muconate (R01631, EC 1.13.11.3). Catalysed by protocatechuate 3,4-dioxygenase, alpha subunit: pcaG (GT347_23185); protocatechuate 3,4-dioxygenase, beta subunit: pcaH (GT347_23190).
Formate <=> CO2. Formate + NAD+ <=> H+ + CO2 + NADH (R00519, EC 1.17.1.9). Catalysed by formate dehydrogenase iron-sulfur subunit: fdxH (GT347_11460); formate dehydrogenase subunit gamma: GT347_11465.
2,3-Dihydroxybenzoate <=> Catechol. 2,3-Dihydroxybenzoate <=> Catechol + CO2 (R00821, EC 4.1.1.46). Catalysed by 2,3-dihydroxybenzoate decarboxylase: GT347_17950.
S-(Hydroxymethyl)glutathione <=> S-Formylglutathione. S-(Hydroxymethyl)glutathione + NAD+ <=> S-Formylglutathione + NADH + H+ (R06983, EC 1.1.1.284). Catalysed by S-(hydroxymethyl)glutathione dehydrogenase / alcohol dehydrogenase: GT347_23365.
S-Formylglutathione <=> Formate. S-Formylglutathione + H2O <=> Formate + Glutathione (R00527, EC 3.1.2.12). Catalysed by S-formylglutathione hydrolase: fghA (GT347_23360).
D-Gluconic acid <=> 6-Phospho-D-gluconate. ATP + D-Gluconic acid <=> ADP + 6-Phospho-D-gluconate (R01737, EC 2.7.1.12). Catalysed by gluconokinase: GT347_26635.
2-Keto-D-gluconic acid <=> 6-Phospho-2-dehydro-D-gluconate. ATP + 2-Keto-D-gluconic acid <=> ADP + 6-Phospho-2-dehydro-D-gluconate (R02658, EC 2.7.1.13). Catalysed by dehydrogluconokinase: GT347_16875.
D-Gluconic acid <=> 2-Keto-D-gluconic acid. D-Gluconic acid + FAD <=> 2-Keto-D-gluconic acid + FADH2 (R01741, EC 1.1.99.3). Catalysed by gluconate 2-dehydrogenase alpha chain: GT347_26890; gluconate 2-dehydrogenase gamma chain: GT347_26895; gluconate 2-dehydrogenase (acceptor) , cytochrome c subunit: GT347_26885.
L-Aspartate 4-semialdehyde <=> (2S,4S)-4-Hydroxy-2,3,4,5-tetrahydrodipicolinate. L-Aspartate 4-semialdehyde + Pyruvate <=> (2S,4S)-4-Hydroxy-2,3,4,5-tetrahydrodipicolinate + H2O (R10147, EC 4.3.3.7). Catalysed by 4-hydroxy-tetrahydrodipicolinate synthase: GT347_00855, GT347_00880, GT347_04430, GT347_22025, GT347_22190, GT347_25850.
2-Oxohept-3-enedioate <=> 2,4-Dihydroxyhept-2-enedioate. 2-Oxohept-3-enedioate + H2O <=> 2,4-Dihydroxyhept-2-enedioate (R04132, EC 4.2.1.-). Catalysed by 2-oxo-hept-3-ene-1,7-dioate hydratase: hpaH (GT347_11550).
Pimeloyl-CoA <=> 6-Carboxyhex-2-enoyl-CoA. Pimeloyl-CoA + NAD+ <=> 6-Carboxyhex-2-enoyl-CoA + NADH + H+ (R05311, EC 1.3.1.62). Catalysed by pimeloyl-CoA dehydrogenase large subunit: GT347_22320; pimeloyl-CoA dehydrogenase small subunit: GT347_22315.
3-Hydroxypimeloyl-CoA <=> 3-Oxopimeloyl-CoA. 3-Hydroxypimeloyl-CoA + NAD+ <=> 3-Oxopimeloyl-CoA + NADH + H+ (R05305, EC 1.1.1.35). Catalysed by 3-hydroxyacyl-CoA dehydrogenase: GT347_22330.
3-Oxopimeloyl-CoA <=> Glutaryl-CoA. 3-Oxopimeloyl-CoA + CoA <=> Glutaryl-CoA + Acetyl-CoA (R05586, EC 2.3.1.16). Catalysed by acetyl-CoA acyltransferase: GT347_22325.
Xanthine <=> Urate. Xanthine + NAD+ + H2O <=> Urate + NADH + H+ (R02103, EC 1.17.1.4). Catalysed by xanthine dehydrogenase YagR molybdenum-binding subunit: GT347_03240, GT347_15550, GT347_26845; xanthine dehydrogenase YagS FAD-binding subunit: GT347_03235, GT347_15545, GT347_26850; xanthine dehydrogenase large subunit: xdhB (GT347_21060); xanthine dehydrogenase YagT iron-sulfur-binding subunit: paoA (GT347_03230), GT347_15540, paoA (GT347_26855).
5-Hydroxyisourate <=> 5-Hydroxy-2-oxo-4-ureido-2,5-dihydro-1H-imidazole-5-carboxylate. 5-Hydroxyisourate + H2O <=> 5-Hydroxy-2-oxo-4-ureido-2,5-dihydro-1H-imidazole-5-carboxylate (R06601, EC 3.5.2.17). Catalysed by 5-hydroxyisourate hydrolase: uraH (GT347_09030).
(S)-Allantoin <=> Allantoate. (S)-Allantoin + H2O <=> Allantoate (R02425, EC 3.5.2.5). Catalysed by allantoinase: puuE (GT347_09040).
Urea <=> HCO3- + Ammonia. Urea + 2 H2O <=> HCO3- + 2 Ammonia (R13420, EC 3.5.1.5). Catalysed by urease subunit alpha: ureC (GT347_17295); urease subunit beta: GT347_17290; urease subunit gamma: GT347_17280.
Ammonia <=> L-Glutamine. ATP + L-Glutamate + Ammonia <=> ADP + Orthophosphate + L-Glutamine (R00253, EC 6.3.1.2). Catalysed by glutamine synthetase: GT347_06315.
(S)-Allantoin <=> (R)(-)-Allantoin (R03925, EC 5.1.99.3). Catalysed by allantoin racemase: GT347_07595, GT347_22505.
Urate <=> 5-Hydroxyisourate. Urate + NADH + H+ + Oxygen <=> 5-Hydroxyisourate + NAD+ + H2O (R09514, EC 1.14.13.113). Catalysed by FAD-dependent urate hydroxylase: GT347_19860, GT347_26495.
Acrylic acid <=> Acrylamide. Acrylic acid + Ammonia <=> Acrylamide + H2O (R05551, EC 3.5.1.4). Catalysed by amidase: GT347_01615, GT347_04030, GT347_11305, GT347_11695.
Acrylamide <=> Acrylonitrile. Acrylamide <=> Acrylonitrile + H2O (R05379, EC 4.2.1.84). Catalysed by nitrile hydratase subunit alpha: GT347_14725; nitrile hydratase subunit beta: GT347_14730.
3-Oxoadipate <=> 3-Oxoadipyl-CoA. Succinyl-CoA + 3-Oxoadipate <=> Succinate + 3-Oxoadipyl-CoA (R02990, EC 2.8.3.6). Catalysed by 3-oxoadipate CoA-transferase, alpha subunit: GT347_01870, GT347_16240; 3-oxoadipate CoA-transferase, beta subunit: GT347_01865, GT347_16245.
Thiosulfate <=> Sulfite. Thiosulfate + Cyanide ion <=> Sulfite + Thiocyanate (R01931, EC 2.8.1.1). Catalysed by thiosulfate/3-mercaptopyruvate sulfurtransferase: GT347_10750.
Parapyruvate <=> Pyruvate. Parapyruvate <=> 2 Pyruvate (R00008, EC 4.1.3.17). Catalysed by 4-hydroxy-4-methyl-2-oxoglutarate aldolase: GT347_08930, GT347_10295, ligK (GT347_10985), GT347_11385, GT347_18870.
D-Glucose 1-phosphate <=> UDP-glucose. UTP + D-Glucose 1-phosphate <=> Diphosphate + UDP-glucose (R00289, EC 2.7.7.9). Catalysed by UTP--glucose-1-phosphate uridylyltransferase: galU (GT347_20445).
UDP-glucose <=> UDP-glucuronate. UDP-glucose + H2O + 2 NAD+ <=> UDP-glucuronate + 2 NADH + 2 H+ (R00286, EC 1.1.1.22). Catalysed by UDPglucose 6-dehydrogenase: GT347_19495.
4-Carboxy-4-hydroxy-2-oxoadipate <=> Pyruvate + Oxaloacetate. 4-Carboxy-4-hydroxy-2-oxoadipate <=> Oxaloacetate + Pyruvate (R00350, EC 4.1.3.17). Catalysed by 4-hydroxy-4-methyl-2-oxoglutarate aldolase: GT347_08930, GT347_10295, ligK, GT347_11385, GT347_18870.
O-Phospho-L-serine <=> L-Serine. O-Phospho-L-serine + H2O <=> L-Serine + Orthophosphate (R00582, EC 3.1.3.3). Catalysed by phosphoserine phosphatase: serB (GT347_02820).
Ethanol <=> Acetaldehyde. Ethanol + NADP+ <=> Acetaldehyde + NADPH + H+ (R00746, EC 1.1.1.2). Catalysed by alcohol dehydrogenase (NADP+): GT347_13055, GT347_19185.
Ethanol <=> Acetaldehyde. Ethanol + NAD+ <=> Acetaldehyde + NADH + H+ (R00754, EC 1.1.1.1). Catalysed by S-(hydroxymethyl)glutathione dehydrogenase / alcohol dehydrogenase: GT347_23365; alcohol dehydrogenase, propanol-preferring: GT347_21775.
D-Fructose 1-phosphate <=> Glycerone phosphate. D-Fructose 1-phosphate <=> Glycerone phosphate + D-Glyceraldehyde (R02568, EC 4.1.2.13). Catalysed by fructose-bisphosphate aldolase, class II: GT347_13625.
beta-D-Glucose <=> D-Glucono-1,5-lactone. beta-D-Glucose + NAD+ <=> D-Glucono-1,5-lactone + NADH + H+ (R01520, EC 1.1.1.47). Catalysed by glucose 1-dehydrogenase: GT347_18860.
D-Glucono-1,5-lactone <=> D-Gluconic acid. D-Glucono-1,5-lactone + H2O <=> D-Gluconic acid (R01519, EC 3.1.1.17). Catalysed by gluconolactonase: GT347_00405, GT347_05650, GT347_08910, GT347_25570.
beta-D-Glucose <=> D-Glucono-1,5-lactone. beta-D-Glucose + NADP+ <=> D-Glucono-1,5-lactone + NADPH + H+ (R01521, EC 1.1.1.47). Catalysed by glucose 1-dehydrogenase: GT347_18860.
beta-D-Glucose <=> beta-D-Glucose 6-phosphate. ATP + beta-D-Glucose <=> ADP + beta-D-Glucose 6-phosphate (R01600, EC 2.7.1.2). Catalysed by glucokinase: GT347_10560.
alpha-D-Glucose <=> alpha-D-Glucose 6-phosphate. ATP + alpha-D-Glucose <=> ADP + alpha-D-Glucose 6-phosphate (R01786, EC 2.7.1.2). Catalysed by glucokinase: GT347_10560.
Benzoyl phosphate <=> Benzoate. Benzoyl phosphate + H2O <=> Benzoate + Orthophosphate (R01421, EC 3.6.1.7). Catalysed by acylphosphatase: GT347_15410.
Pyridoxine <=> Pyridoxal. Pyridoxine + NADP+ <=> Pyridoxal + NADPH + H+ (R01708, EC 1.1.1.65). Catalysed by pyridoxine 4-dehydrogenase: GT347_20945.
Pyridoxamine <=> Pyridoxal. Pyridoxamine + H2O + Oxygen <=> Pyridoxal + Ammonia + Hydrogen peroxide (R01710, EC 1.4.3.5). Catalysed by pyridoxamine 5'-phosphate oxidase: pdxH (GT347_03660).
Pyridoxine <=> Pyridoxal. Pyridoxine + Oxygen <=> Pyridoxal + Hydrogen peroxide (R01711, EC 1.4.3.5). Catalysed by pyridoxamine 5'-phosphate oxidase: pdxH.
L-Homoserine <=> O-Phospho-L-homoserine. ATP + L-Homoserine <=> ADP + O-Phospho-L-homoserine (R01771, EC 2.7.1.39). Catalysed by homoserine kinase type II: GT347_22670.
O-Phospho-L-homoserine <=> L-Threonine. O-Phospho-L-homoserine + H2O <=> L-Threonine + Orthophosphate (R01466, EC 4.2.3.1). Catalysed by threonine synthase: GT347_23830.
L-Threonine <=> Glycine. L-Threonine <=> Glycine + Acetaldehyde (R00751, EC 4.1.2.48). Catalysed by threonine aldolase: GT347_11090.
L-Homoserine <=> L-Aspartate 4-semialdehyde. L-Homoserine + NAD+ <=> L-Aspartate 4-semialdehyde + NADH + H+ (R01773, EC 1.1.1.3). Catalysed by homoserine dehydrogenase: GT347_23815.
L-Homoserine <=> L-Aspartate 4-semialdehyde. L-Homoserine + NADP+ <=> L-Aspartate 4-semialdehyde + NADPH + H+ (R01775, EC 1.1.1.3). Catalysed by homoserine dehydrogenase: GT347_23815.
L-Homoserine <=> O-Succinyl-L-homoserine. Succinyl-CoA + L-Homoserine <=> CoA + O-Succinyl-L-homoserine (R01777, EC 2.3.1.46). Catalysed by homoserine O-acetyltransferase/O-succinyltransferase: GT347_12940, GT347_13725.
2-Dehydro-3-deoxy-L-rhamnonate <=> 2,4-Diketo-3-deoxy-L-fuconate. 2-Dehydro-3-deoxy-L-rhamnonate + NAD+ <=> 2,4-Diketo-3-deoxy-L-fuconate + NADH + H+ (R11339, EC 1.1.1.401). Catalysed by 2-dehydro-3-deoxy-L-rhamnonate dehydrogenase (NAD+): GT347_22460.
epsilon-Caprolactone <=> 6-Hydroxyhexanoic acid. epsilon-Caprolactone + H2O <=> 6-Hydroxyhexanoic acid (R03751, EC 3.1.1.17). Catalysed by gluconolactonase: GT347_00405, GT347_05650, GT347_08910, GT347_25570.
N-Succinyl-LL-2,6-diaminoheptanedioate <=> LL-2,6-Diaminoheptanedioate. N-Succinyl-LL-2,6-diaminoheptanedioate + H2O <=> Succinate + LL-2,6-Diaminoheptanedioate (R02734, EC 3.5.1.18). Catalysed by succinyl-diaminopimelate desuccinylase: dapE (GT347_01025).
LL-2,6-Diaminoheptanedioate <=> meso-2,6-Diaminoheptanedioate (R02735, EC 5.1.1.7). Catalysed by diaminopimelate epimerase: dapF (GT347_18160).
meso-2,6-Diaminoheptanedioate <=> L-Lysine. meso-2,6-Diaminoheptanedioate <=> L-Lysine + CO2 (R00451, EC 4.1.1.20). Catalysed by diaminopimelate decarboxylase: lysA (GT347_09620).
L-Fuculose 1-phosphate <=> (S)-Lactaldehyde + Glycerone phosphate. L-Fuculose 1-phosphate <=> Glycerone phosphate + (S)-Lactaldehyde (R02262, EC 4.1.2.17). Catalysed by L-fuculose-phosphate aldolase: GT347_15335.
2-Carboxy-2,5-dihydro-5-oxofuran-2-acetate <=> 3-Carboxy-cis,cis-muconate (R03307, EC 5.5.1.2). Catalysed by 3-carboxy-cis,cis-muconate cycloisomerase: GT347_23205, GT347_26710.
2-Carboxy-2,5-dihydro-5-oxofuran-2-acetate <=> 2-Oxo-2,3-dihydrofuran-5-acetate. 2-Carboxy-2,5-dihydro-5-oxofuran-2-acetate <=> 2-Oxo-2,3-dihydrofuran-5-acetate + CO2 (R03470, EC 4.1.1.44). Catalysed by 4-carboxymuconolactone decarboxylase: GT347_05800, GT347_05920, GT347_17005, GT347_17835, GT347_23200.
3-Hydroxy-3-(4-methylpent-3-en-1-yl)glutaryl-CoA <=> 7-Methyl-3-oxo-6-octenoyl-CoA. 3-Hydroxy-3-(4-methylpent-3-en-1-yl)glutaryl-CoA <=> 7-Methyl-3-oxo-6-octenoyl-CoA + Acetate (R08090, EC 4.1.3.4). Catalysed by hydroxymethylglutaryl-CoA lyase: GT347_07480, GT347_13170, GT347_15850.
7-Methyl-3-oxo-6-octenoyl-CoA <=> 5-Methylhex-4-enoyl-CoA + Acetyl-CoA. 7-Methyl-3-oxo-6-octenoyl-CoA + CoA <=> 5-Methylhex-4-enoyl-CoA + Acetyl-CoA (R08091, EC 2.3.1.16). Catalysed by acetyl-CoA acyltransferase: GT347_22325.
(2E)-5-Methylhexa-2,4-dienoyl-CoA <=> 3-Hydroxy-5-methylhex-4-enoyl-CoA. (2E)-5-Methylhexa-2,4-dienoyl-CoA + H2O <=> 3-Hydroxy-5-methylhex-4-enoyl-CoA (R08093, EC 4.2.1.17). Catalysed by enoyl-CoA hydratase: GT347_16565.
5-Methyl-3-oxo-4-hexenoyl-CoA <=> 3-Methylcrotonyl-CoA. 5-Methyl-3-oxo-4-hexenoyl-CoA + CoA <=> 3-Methylcrotonyl-CoA + Acetyl-CoA (R08095, EC 2.3.1.16). Catalysed by acetyl-CoA acyltransferase: GT347_22325.
O-Phospho-L-serine <=> 3-Phosphonooxypyruvate. O-Phospho-L-serine + 2-Oxoglutarate <=> 3-Phosphonooxypyruvate + L-Glutamate (R04173, EC 2.6.1.52). Catalysed by phosphoserine aminotransferase: serC (GT347_19410).
2,3,4,5-Tetrahydrodipicolinate <=> (2S,4S)-4-Hydroxy-2,3,4,5-tetrahydrodipicolinate. 2,3,4,5-Tetrahydrodipicolinate + NAD+ + H2O <=> (2S,4S)-4-Hydroxy-2,3,4,5-tetrahydrodipicolinate + NADH + H+ (R04198, EC 1.17.1.8). Catalysed by 4-hydroxy-tetrahydrodipicolinate reductase: dapB (GT347_12255).
2,3,4,5-Tetrahydrodipicolinate <=> (2S,4S)-4-Hydroxy-2,3,4,5-tetrahydrodipicolinate. 2,3,4,5-Tetrahydrodipicolinate + NADP+ + H2O <=> (2S,4S)-4-Hydroxy-2,3,4,5-tetrahydrodipicolinate + NADPH + H+ (R04199, EC 1.17.1.8). Catalysed by 4-hydroxy-tetrahydrodipicolinate reductase: dapB.
2-Pyrone-4,6-dicarboxylate <=> (1E)-4-Oxobut-1-ene-1,2,4-tricarboxylate. 2-Pyrone-4,6-dicarboxylate + H2O <=> (1E)-4-Oxobut-1-ene-1,2,4-tricarboxylate (R04277, EC 3.1.1.57). Catalysed by 2-pyrone-4,6-dicarboxylate lactonase: GT347_11365, GT347_11560, GT347_26755.
2,3,4,5-Tetrahydrodipicolinate <=> N-Succinyl-2-L-amino-6-oxoheptanedioate. Succinyl-CoA + 2,3,4,5-Tetrahydrodipicolinate + H2O <=> CoA + N-Succinyl-2-L-amino-6-oxoheptanedioate (R04365, EC 2.3.1.117). Catalysed by 2,3,4,5-tetrahydropyridine-2,6-dicarboxylate N-succinyltransferase: dapD (GT347_25915).
N-Succinyl-LL-2,6-diaminoheptanedioate <=> N-Succinyl-2-L-amino-6-oxoheptanedioate. N-Succinyl-LL-2,6-diaminoheptanedioate + 2-Oxoglutarate <=> N-Succinyl-2-L-amino-6-oxoheptanedioate + L-Glutamate (R04475, EC 2.6.1.17). Catalysed by acetylornithine/N-succinyldiaminopimelate aminotransferase: GT347_04850; N-succinyldiaminopimelate aminotransferase: GT347_01015.
4-Carboxy-4-hydroxy-2-oxoadipate <=> (1E,3E)-4-Hydroxybuta-1,3-diene-1,2,4-tricarboxylate. 4-Carboxy-4-hydroxy-2-oxoadipate <=> (1E)-4-Oxobut-1-ene-1,2,4-tricarboxylate + H2O (R04478, EC 4.2.1.83). Catalysed by 4-oxalmesaconate hydratase: GT347_10980.
1,2-Dichloroethane <=> 2-Chloroethanol. 1,2-Dichloroethane + H2O <=> 2-Chloroethanol + Hydrochloric acid (R05284, EC 3.8.1.5). Catalysed by haloalkane dehalogenase: tadA (GT347_26605).
Chloroacetaldehyde <=> Chloroacetic acid. Chloroacetaldehyde + NAD+ + H2O <=> Chloroacetic acid + NADH + H+ (R05286, EC 1.2.1.3). Catalysed by aldehyde dehydrogenase (NAD+): GT347_06370, GT347_17840, GT347_24990.
Chloroacetic acid <=> Glycolate. Chloroacetic acid + H2O <=> Glycolate + Hydrochloric acid (R05287, EC 3.8.1.2, 3.8.1.3). Catalysed by 2-haloacid dehalogenase: GT347_06800; haloacetate dehalogenase: GT347_26585.
trans-1,3-Dichloropropene <=> trans-3-Chloro-2-propene-1-ol. trans-1,3-Dichloropropene + H2O <=> trans-3-Chloro-2-propene-1-ol + Hydrochloric acid (R05367, EC 3.8.1.5). Catalysed by haloalkane dehalogenase: tadA.
trans-3-Chloro-2-propene-1-ol <=> trans-3-Chloroallyl aldehyde. trans-3-Chloro-2-propene-1-ol + NAD+ <=> trans-3-Chloroallyl aldehyde + NADH + H+ (R05233, EC 1.1.1.1). Catalysed by S-(hydroxymethyl)glutathione dehydrogenase / alcohol dehydrogenase: GT347_23365; alcohol dehydrogenase, propanol-preferring: GT347_21775.
trans-3-Chloroallyl aldehyde <=> trans-3-Chloroacrylic acid. trans-3-Chloroallyl aldehyde + H2O <=> trans-3-Chloroacrylic acid + 2 H+ (R05237, EC 1.2.1.3). Catalysed by aldehyde dehydrogenase (NAD+): GT347_06370, GT347_17840, GT347_24990.
cis-1,3-Dichloropropene <=> cis-3-Chloro-2-propene-1-ol. cis-1,3-Dichloropropene + H2O <=> cis-3-Chloro-2-propene-1-ol + Hydrochloric acid (R05368, EC 3.8.1.5). Catalysed by haloalkane dehalogenase: tadA.
cis-3-Chloro-2-propene-1-ol <=> cis-3-Chloroallyl aldehyde. cis-3-Chloro-2-propene-1-ol + NAD+ <=> cis-3-Chloroallyl aldehyde + NADH + H+ (R05234, EC 1.1.1.1). Catalysed by S-(hydroxymethyl)glutathione dehydrogenase / alcohol dehydrogenase: GT347_23365; alcohol dehydrogenase, propanol-preferring: GT347_21775.
cis-3-Chloroallyl aldehyde <=> cis-3-Chloroacrylic acid. cis-3-Chloroallyl aldehyde + H2O <=> cis-3-Chloroacrylic acid + 2 H+ (R05238, EC 1.2.1.3). Catalysed by aldehyde dehydrogenase (NAD+): GT347_06370, GT347_17840, GT347_24990.
1,3,4,6-Tetrachloro-1,4-cyclohexadiene <=> 2,4,5-Trichloro-2,5-cyclohexadiene-1-ol. 1,3,4,6-Tetrachloro-1,4-cyclohexadiene + H2O <=> 2,4,5-Trichloro-2,5-cyclohexadiene-1-ol + Hydrochloric acid (R05369, EC 3.8.1.5). Catalysed by haloalkane dehalogenase: tadA.
2,4,5-Trichloro-2,5-cyclohexadiene-1-ol <=> 2,5-Dichloro-2,5-cyclohexadiene-1,4-diol. 2,4,5-Trichloro-2,5-cyclohexadiene-1-ol + H2O <=> 2,5-Dichloro-2,5-cyclohexadiene-1,4-diol + Hydrochloric acid (R05370, EC 3.8.1.5). Catalysed by haloalkane dehalogenase: tadA.
Benzoylacetyl-CoA <=> Benzoyl-CoA. Benzoylacetyl-CoA + CoA <=> Benzoyl-CoA + Acetyl-CoA (R05506, EC 2.3.1.16). Catalysed by acetyl-CoA acyltransferase: GT347_22325.
Phenylpropanoate <=> cis-3-(Carboxy-ethyl)-3,5-cyclo-hexadiene-1,2-diol. Phenylpropanoate + Oxygen + NADH + H+ <=> cis-3-(Carboxy-ethyl)-3,5-cyclo-hexadiene-1,2-diol + NAD+ (R06782, EC 1.14.12.19). Catalysed by 3-phenylpropionate/trans-cinnamate dioxygenase ferredoxin reductase component: GT347_17930; 3-phenylpropionate/trans-cinnamate dioxygenase ferredoxin component: GT347_17925.
1-Carboxybiuret <=> Urea-1,3-dicarboxylate. 1-Carboxybiuret + H2O <=> Urea-1,3-dicarboxylate + Ammonia (R12333, EC 3.5.1.131). Catalysed by 1-carboxybiuret hydrolase: GT347_08325, GT347_14710.
Urea-1-carboxylate <=> CO2. Urea-1-carboxylate + H2O <=> 2 CO2 + 2 Ammonia (R00005, EC 3.5.1.54). Catalysed by allophanate hydrolase: atzF (GT347_08300).
D-Mannonate <=> 2-Dehydro-3-deoxy-D-gluconate. D-Mannonate <=> 2-Dehydro-3-deoxy-D-gluconate + H2O (R05606, EC 4.2.1.8). Catalysed by mannonate dehydratase: GT347_07185.
4-Hydroxyphenacyl alcohol <=> 4-Hydroxybenzoate. 4-Hydroxyphenacyl alcohol + Oxygen <=> 4-Hydroxybenzoate + Formate (R01305, EC 1.13.11.41). Catalysed by 2,4'-dihydroxyacetophenone dioxygenase: GT347_06825.
1-Hydroxymethylnaphthalene <=> 1-Naphthaldehyde. 1-Hydroxymethylnaphthalene + NAD+ <=> 1-Naphthaldehyde + NADH + H+ (R06917, EC 1.1.1.1). Catalysed by S-(hydroxymethyl)glutathione dehydrogenase / alcohol dehydrogenase: GT347_23365; alcohol dehydrogenase, propanol-preferring: GT347_21775.
(2-Naphthyl)methanol <=> 2-Naphthaldehyde. (2-Naphthyl)methanol + NAD+ <=> 2-Naphthaldehyde + NADH + H+ (R06927, EC 1.1.1.1). Catalysed by S-(hydroxymethyl)glutathione dehydrogenase / alcohol dehydrogenase: GT347_23365; alcohol dehydrogenase, propanol-preferring: GT347_21775.
Phenylacetonitrile <=> 2-Phenylacetamide. Phenylacetonitrile + H2O <=> 2-Phenylacetamide (R07854, EC 4.2.1.84). Catalysed by nitrile hydratase subunit alpha: GT347_14725; nitrile hydratase subunit beta: GT347_14730.
2-Phenylacetamide <=> Phenylacetic acid. 2-Phenylacetamide + H2O <=> Phenylacetic acid + Ammonia (R02540, EC 3.5.1.4). Catalysed by amidase: GT347_01615, GT347_04030, GT347_11305, GT347_11695.
Phenylacetonitrile <=> Phenylacetic acid. Phenylacetonitrile + 2 H2O <=> Phenylacetic acid + Ammonia (R07855, EC 3.5.5.1). Catalysed by nitrilase: GT347_24975.
beta-1,2,3,4,5,6-Hexachlorocyclohexane <=> beta-2,3,4,5,6-Pentachlorocyclohexanol. beta-1,2,3,4,5,6-Hexachlorocyclohexane + H2O <=> beta-2,3,4,5,6-Pentachlorocyclohexanol + Hydrochloric acid (R07669, EC 3.8.1.5). Catalysed by haloalkane dehalogenase: tadA.
beta-2,3,4,5,6-Pentachlorocyclohexanol <=> beta-2,3,5,6-Tetrachloro-1,4-cyclohexanediol. beta-2,3,4,5,6-Pentachlorocyclohexanol + H2O <=> beta-2,3,5,6-Tetrachloro-1,4-cyclohexanediol + Hydrochloric acid (R07670, EC 3.8.1.5). Catalysed by haloalkane dehalogenase: tadA.
Bromoxynil <=> 3,5-Dibromo-4-hydroxybenzamide. Bromoxynil + H2O <=> 3,5-Dibromo-4-hydroxybenzamide (R07780, EC 4.2.1.84). Catalysed by nitrile hydratase subunit alpha: GT347_14725; nitrile hydratase subunit beta: GT347_14730.
Benzonitrile <=> Benzoate. Benzonitrile + 2 H2O <=> Benzoate + Ammonia (R05591, EC 3.5.5.1). Catalysed by nitrilase: GT347_24975.
Benzonitrile <=> Benzamide. Benzonitrile + H2O <=> Benzamide (R05596, EC 4.2.1.84). Catalysed by nitrile hydratase subunit alpha: GT347_14725; nitrile hydratase subunit beta: GT347_14730.
Benzamide <=> Benzoate. Benzamide + H2O <=> Benzoate + Ammonia (R05590, EC 3.5.1.4). Catalysed by amidase: GT347_01615, GT347_04030, GT347_11305, GT347_11695.
Trinitrotoluene <=> 4-Hydroxylamino-2,6-dinitrotoluene. Trinitrotoluene + 2 NADPH + 2 H+ <=> 4-Hydroxylamino-2,6-dinitrotoluene + 2 NADP+ + H2O (R08014, EC 1.-.-.-). Catalysed by N-ethylmaleimide reductase: GT347_13340.
Trinitrotoluene <=> 4-Hydroxylamino-2,6-dinitrotoluene. Trinitrotoluene + 2 NADH + 2 H+ <=> 4-Hydroxylamino-2,6-dinitrotoluene + 2 NAD+ + H2O (R08017, EC 1.-.-.-). Catalysed by N-ethylmaleimide reductase: GT347_13340.
Trinitrotoluene <=> 2-Hydroxylamino-4,6-dinitrotoluene. Trinitrotoluene + 2 NADH + 2 H+ <=> 2-Hydroxylamino-4,6-dinitrotoluene + 2 NAD+ + H2O (R08042, EC 1.-.-.-). Catalysed by N-ethylmaleimide reductase: GT347_13340.
2-Dehydro-3-deoxy-L-fuconate <=> 2,4-Diketo-3-deoxy-L-fuconate. 2-Dehydro-3-deoxy-L-fuconate + NAD+ <=> 2,4-Diketo-3-deoxy-L-fuconate + NADH + H+ (R10690, EC 1.1.1.434). Catalysed by 2-dehydro-3-deoxy-L-fuconate 4-dehydrogenase: GT347_22470.
Gallate <=> (1E)-4-Oxobut-1-ene-1,2,4-tricarboxylate. Gallate + Oxygen <=> (1E)-4-Oxobut-1-ene-1,2,4-tricarboxylate (R09565, EC 1.13.11.57). Catalysed by gallate dioxygenase: GT347_11010.
Ethanol <=> Acetaldehyde. Ethanol + Ubiquinone <=> Acetaldehyde + Ubiquinol (R09479, EC 1.1.5.5). Catalysed by alcohol dehydrogenase (quinone), cytochrome c subunit: GT347_26885.
Methanesulfonic acid <=> Sulfite. Methanesulfonic acid + Reduced FMN + Oxygen <=> FMN + Sulfite + H2O + Formaldehyde (R10206, EC 1.14.14.34, 1.14.14.5). Catalysed by FMN reductase: msuE (GT347_26840).
2-Aminoethylphosphonate <=> Phosphonoacetaldehyde. 2-Aminoethylphosphonate + Oxygen + H2O <=> Phosphonoacetaldehyde + Ammonia + Hydrogen peroxide (R13389, EC 1.5.3.27). Catalysed by 2-(methylaminoethyl)phosphonate oxidase: GT347_25750.
3,24-Dioxocholest-4-en-26-oyl-CoA <=> 3-Oxochol-4-en-24-oyl-CoA. 3,24-Dioxocholest-4-en-26-oyl-CoA + CoA <=> 3-Oxochol-4-en-24-oyl-CoA + Propanoyl-CoA (R13467, EC 2.3.1.16). Catalysed by acetyl-CoA acyltransferase: GT347_22325.
3,22-Dioxochol-4-en-24-oyl-CoA <=> 3-Oxopregnene-20-carboxyl-CoA. 3,22-Dioxochol-4-en-24-oyl-CoA + CoA <=> 3-Oxopregnene-20-carboxyl-CoA + Acetyl-CoA (R13471, EC 2.3.1.16). Catalysed by acetyl-CoA acyltransferase: GT347_22325.
3-[(3aS,4S,5R,7aS)-5-Hydroxy-7a-methyl-1-oxooctahydro-1H-inden-4-yl]-3-oxopropanoyl-CoA <=> (3aS,4S,5R,7aS)-5-Hydroxy-7a-methyl-1-oxooctahydro-1H-indene-4-carboxyl-CoA + Acetyl-CoA. 3-[(3aS,4S,5R,7aS)-5-Hydroxy-7a-methyl-1-oxooctahydro-1H-inden-4-yl]-3-oxopropanoyl-CoA + CoA <=> (3aS,4S,5R,7aS)-5-Hydroxy-7a-methyl-1-oxooctahydro-1H-indene-4-carboxyl-CoA + Acetyl-CoA (R13479, EC 2.3.1.16). Catalysed by acetyl-CoA acyltransferase: GT347_22325.
9-Carboxy-6-methyl-3,7-dioxononanoyl-CoA <=> 7-Carboxy-4-methyl-5-oxoheptanoyl-CoA. 9-Carboxy-6-methyl-3,7-dioxononanoyl-CoA + CoA <=> 7-Carboxy-4-methyl-5-oxoheptanoyl-CoA + Acetyl-CoA (R13483, EC 2.3.1.16). Catalysed by acetyl-CoA acyltransferase: GT347_22325.
Triuret <=> 1-Carboxybiuret. Triuret + H2O <=> 1-Carboxybiuret + Ammonia (R13636, EC 3.5.2.-). Catalysed by triuret hydrolase: GT347_08335.

Other genes on the map:
fdx (GT347_03915): ISC system 2Fe-2S type ferredoxin [K04755]
GT347_06310: 2Fe-2S iron-sulfur cluster binding domain-containing protein [K04755]

Modules complete in this genome:
Pentose phosphate pathway, non-oxidative phase, fructose-6P => ribose-5P (M00007)
Nicotinate degradation, nicotinate => fumarate (M00622)
CAM (Crassulacean acid metabolism), dark (M00168)

Related pathways:
Glycolysis / Gluconeogenesis; Citrate cycle (TCA cycle); Pentose phosphate pathway; Fructose and mannose metabolism; Ascorbate and aldarate metabolism; Purine metabolism; Glycine, serine and threonine metabolism; Lysine biosynthesis; Lysine degradation; Tyrosine metabolism; Phenylalanine metabolism; Chlorocyclohexane and chlorobenzene degradation; Benzoate degradation; Fluorobenzoate degradation; Inositol phosphate metabolism; Pyruvate metabolism; Dioxin degradation; Xylene degradation; Toluene degradation; Polycyclic aromatic hydrocarbon degradation; Chloroalkane and chloroalkene degradation; Naphthalene degradation; Aminobenzoate degradation; Glyoxylate and dicarboxylate metabolism; Nitrotoluene degradation; Styrene degradation; Methane metabolism; Carbon fixation by Calvin cycle; Other carbon fixation pathways; Vitamin B6 metabolism; Nicotinate and nicotinamide metabolism; Atrazine degradation; Pinene, camphor and geraniol degradation; Nitrogen metabolism; Sulfur metabolism; Caprolactam degradation
